A KEGG organism pathway
Organism: Protaetiibacter intestinalis (Prokaryotes > Bacteria > Actinomycetota > Protaetiibacter)
Projected from a reference pathway through KEGG orthologs, so not all of it need apply to this organism.

[Reaction sequence 1]
1) Pyruvate => (S)-2-Acetolactate. (S)-2-Acetolactate + CO2 <=> 2 Pyruvate (R00226, EC 2.2.1.6). Catalysed by acetolactate synthase I/II/III large subunit: D7I47_01945; acetolactate synthase I/III small subunit: ilvN (D7I47_01940).
2) (S)-2-Acetolactate <=> 3-Hydroxy-3-methyl-2-oxobutanoic acid (R05071, EC 1.1.1.86). Catalysed by ketol-acid reductoisomerase: ilvC (D7I47_01935).
3) 3-Hydroxy-3-methyl-2-oxobutanoic acid => (R)-2,3-Dihydroxy-3-methylbutanoate. (R)-2,3-Dihydroxy-3-methylbutanoate + NADP+ <=> 3-Hydroxy-3-methyl-2-oxobutanoic acid + NADPH + H+ (R04440, EC 1.1.1.86). Catalysed by ketol-acid reductoisomerase: ilvC.
Alternative to steps 2-3: (S)-2-Acetolactate => (R)-2,3-Dihydroxy-3-methylbutanoate. (R)-2,3-Dihydroxy-3-methylbutanoate + NADP+ <=> (S)-2-Acetolactate + NADPH + H+ (R04439, EC 1.1.1.86). Catalysed by ketol-acid reductoisomerase: ilvC.
4) (R)-2,3-Dihydroxy-3-methylbutanoate => 3-Methyl-2-oxobutanoic acid. (R)-2,3-Dihydroxy-3-methylbutanoate <=> 3-Methyl-2-oxobutanoic acid + H2O (R04441, EC 4.2.1.9). Catalysed by dihydroxy-acid dehydratase: ilvD (D7I47_01950).
5) 3-Methyl-2-oxobutanoic acid <=> L-Valine. L-Valine + 2-Oxoglutarate <=> 3-Methyl-2-oxobutanoic acid + L-Glutamate (R01214, EC 2.6.1.42). Catalysed by branched-chain amino acid aminotransferase: D7I47_01900.
6) New starting compound: 2-Oxobutanoate => (S)-2-Aceto-2-hydroxybutanoate. Pyruvate + 2-Oxobutanoate <=> (S)-2-Aceto-2-hydroxybutanoate + CO2 (R08648, EC 2.2.1.6). Catalysed by acetolactate synthase I/II/III large subunit: D7I47_01945; acetolactate synthase I/III small subunit: ilvN.
7) (S)-2-Aceto-2-hydroxybutanoate <=> (R)-3-Hydroxy-3-methyl-2-oxopentanoate (R05069, EC 1.1.1.86). Catalysed by ketol-acid reductoisomerase: ilvC.
8) (R)-3-Hydroxy-3-methyl-2-oxopentanoate => (R)-2,3-Dihydroxy-3-methylpentanoate. (R)-2,3-Dihydroxy-3-methylpentanoate + NADP+ <=> (R)-3-Hydroxy-3-methyl-2-oxopentanoate + NADPH + H+ (R05068, EC 1.1.1.86). Catalysed by ketol-acid reductoisomerase: ilvC.
9) (R)-2,3-Dihydroxy-3-methylpentanoate => (S)-3-Methyl-2-oxopentanoic acid. (R)-2,3-Dihydroxy-3-methylpentanoate <=> (S)-3-Methyl-2-oxopentanoic acid + H2O (R05070, EC 4.2.1.9). Catalysed by dihydroxy-acid dehydratase: ilvD.
10) (S)-3-Methyl-2-oxopentanoic acid <=> L-Isoleucine. L-Isoleucine + 2-Oxoglutarate <=> (S)-3-Methyl-2-oxopentanoic acid + L-Glutamate (R02199, EC 2.6.1.42). Catalysed by branched-chain amino acid aminotransferase: D7I47_01900.

[Reaction sequence 2]
1) Oxaloacetate + Acetyl-CoA => Citrate. Citrate + CoA <=> Acetyl-CoA + H2O + Oxaloacetate (R00351, EC 2.3.3.1, 2.3.3.5). Catalysed by citrate synthase: D7I47_09675; 2-methylcitrate synthase: D7I47_11000.
2) Citrate => Isocitrate. Citrate <=> cis-Aconitate + H2O (R01325, EC 4.2.1.3). Catalysed by aconitate hydratase A / 2-methylisocitrate dehydratase: acnA (D7I47_13450). Then: Isocitrate <=> cis-Aconitate + H2O (R01900, EC 4.2.1.3). Catalysed by aconitate hydratase A / 2-methylisocitrate dehydratase: acnA. Alternatively: Citrate <=> Isocitrate (R01324, EC 4.2.1.3). Catalysed by aconitate hydratase A / 2-methylisocitrate dehydratase: acnA.
3) Isocitrate => 2-Oxoglutarate. Isocitrate + NADP+ <=> Oxalosuccinate + NADPH + H+ (R01899, EC 1.1.1.42). Catalysed by isocitrate dehydrogenase: D7I47_03855. Then: Oxalosuccinate <=> 2-Oxoglutarate + CO2 (R00268, EC 1.1.1.42). Catalysed by isocitrate dehydrogenase: D7I47_03855. Alternatively: Isocitrate + NADP+ <=> 2-Oxoglutarate + CO2 + NADPH + H+ (R00267, EC 1.1.1.42). Catalysed by isocitrate dehydrogenase: D7I47_03855.

[Reaction sequence 3]
1) L-Glutamate => N-Acetyl-L-glutamate. Acetyl-CoA + L-Glutamate <=> CoA + N-Acetyl-L-glutamate (R00259, EC 2.3.1.1). Catalysed by amino-acid N-acetyltransferase: D7I47_04860; glutamate N-acetyltransferase / amino-acid N-acetyltransferase: argJ (D7I47_14555).
2) N-Acetyl-L-glutamate => N-Acetyl-L-glutamate 5-phosphate. ATP + N-Acetyl-L-glutamate <=> ADP + N-Acetyl-L-glutamate 5-phosphate (R02649, EC 2.7.2.8). Catalysed by acetylglutamate kinase: argB (D7I47_14550).
3) N-Acetyl-L-glutamate 5-phosphate => N-Acetyl-L-glutamate 5-semialdehyde. N-Acetyl-L-glutamate 5-semialdehyde + Orthophosphate + NADP+ <=> N-Acetyl-L-glutamate 5-phosphate + NADPH + H+ (R03443, EC 1.2.1.38). Catalysed by N-acetyl-gamma-glutamyl-phosphate reductase: D7I47_14560.
4) N-Acetyl-L-glutamate 5-semialdehyde => N-Acetylornithine. N-Acetylornithine + 2-Oxoglutarate <=> N-Acetyl-L-glutamate 5-semialdehyde + L-Glutamate (R02283, EC 2.6.1.11). Catalysed by acetylornithine/N-succinyldiaminopimelate aminotransferase: D7I47_14545.
5) N-Acetylornithine => L-Ornithine. N-Acetylornithine + L-Glutamate <=> L-Ornithine + N-Acetyl-L-glutamate (R02282, EC 2.3.1.35). Catalysed by glutamate N-acetyltransferase / amino-acid N-acetyltransferase: argJ.

[Reaction sequence 4]
1) 3-Methyl-2-oxobutanoic acid + Acetyl-CoA => alpha-Isopropylmalate. alpha-Isopropylmalate + CoA <=> Acetyl-CoA + 3-Methyl-2-oxobutanoic acid + H2O (R01213, EC 2.3.3.13). Catalysed by 2-isopropylmalate synthase: leuA (D7I47_00345).
2) alpha-Isopropylmalate => (2R,3S)-3-Isopropylmalate. alpha-Isopropylmalate <=> 2-Isopropylmaleate + H2O (R03968, EC 4.2.1.33). Catalysed by 3-isopropylmalate/(R)-2-methylmalate dehydratase large subunit: leuC (D7I47_09825); 3-isopropylmalate/(R)-2-methylmalate dehydratase small subunit: leuD (D7I47_09830). Then: (2R,3S)-3-Isopropylmalate <=> 2-Isopropylmaleate + H2O (R04001, EC 4.2.1.33). Catalysed by 3-isopropylmalate/(R)-2-methylmalate dehydratase large subunit: leuC; 3-isopropylmalate/(R)-2-methylmalate dehydratase small subunit: leuD.
3) (2R,3S)-3-Isopropylmalate => 4-Methyl-2-oxopentanoate. (2R,3S)-3-Isopropylmalate + NAD+ <=> (2S)-2-Isopropyl-3-oxosuccinate + NADH + H+ (R04426, EC 1.1.1.85). Catalysed by 3-isopropylmalate dehydrogenase: D7I47_01905. Then: 4-Methyl-2-oxopentanoate + CO2 <=> (2S)-2-Isopropyl-3-oxosuccinate (R01652). Non-enzymatic.

[Reaction sequence 5 (genes listed for only part of it)]
1) Pyruvate => (R)-2-Methylmalate. Reaction R07399. No gene is listed for this step.
2) (R)-2-Methylmalate => 2-Methylmaleate. (R)-2-Methylmalate <=> 2-Methylmaleate + H2O (R03896, EC 4.2.1.35). Catalysed by 3-isopropylmalate/(R)-2-methylmalate dehydratase large subunit: leuC; 3-isopropylmalate/(R)-2-methylmalate dehydratase small subunit: leuD.
3) 2-Methylmaleate => D-erythro-3-Methylmalate. 2-Methylmaleate + H2O <=> D-erythro-3-Methylmalate (R03898, EC 4.2.1.35). Catalysed by 3-isopropylmalate/(R)-2-methylmalate dehydratase large subunit: leuC; 3-isopropylmalate/(R)-2-methylmalate dehydratase small subunit: leuD.
4) D-erythro-3-Methylmalate => 2-Oxobutanoate. 2-Oxobutanoate + CO2 + NADH + H+ <=> D-erythro-3-Methylmalate + NAD+ (R00994, EC 1.1.1.85). Catalysed by 3-isopropylmalate dehydrogenase: D7I47_01905.

[Further reactions]
L-Aspartate => 4-Phospho-L-aspartate. ATP + L-Aspartate <=> ADP + 4-Phospho-L-aspartate (R00480, EC 2.7.2.4). Catalysed by aspartate kinase: D7I47_08170.
4-Phospho-L-aspartate => L-Aspartate 4-semialdehyde. L-Aspartate 4-semialdehyde + Orthophosphate + NADP+ <=> 4-Phospho-L-aspartate + NADPH + H+ (R02291, EC 1.2.1.11). Catalysed by aspartate-semialdehyde dehydrogenase: D7I47_08190.
2-Oxoglutarate => Succinyl-CoA. 2-Oxoglutarate + CoA + NAD+ <=> Succinyl-CoA + CO2 + NADH + H+ (R08549, EC 1.2.1.105). Catalysed by dihydrolipoyl dehydrogenase: lpdA (D7I47_13545); multifunctional 2-oxoglutarate metabolism enzyme: D7I47_11045.
2-Oxoadipate => Glutaryl-CoA. 2-Oxoadipate + CoA + NAD+ <=> Glutaryl-CoA + CO2 + NADH + H+ (R01933, EC 1.2.1.-). Catalysed by dihydrolipoyl dehydrogenase: lpdA.
2-Oxoadipate <=> L-2-Aminoadipate. L-2-Aminoadipate + 2-Oxoglutarate <=> 2-Oxoadipate + L-Glutamate (R01939, EC 2.6.1.39). Catalysed by 2-aminoadipate transaminase: D7I47_05815.
Pyruvate => Acetyl-CoA. Pyruvate + CoA + NAD+ <=> Acetyl-CoA + CO2 + NADH + H+ (R00209, EC 1.2.1.104). Catalysed by pyruvate dehydrogenase E1 component: aceE (D7I47_12365); dihydrolipoyl dehydrogenase: lpdA; pyruvate dehydrogenase E2 component (dihydrolipoyllysine-residue acetyltransferase): sucB (D7I47_13550).
3-Methyl-2-oxobutanoic acid => 2-Methylpropanoyl-CoA. 3-Methyl-2-oxobutanoic acid + CoA + NAD+ <=> 2-Methylpropanoyl-CoA + CO2 + NADH + H+ (R01210, EC 1.2.1.25). Catalysed by 2-oxoisovalerate dehydrogenase E1 component subunit alpha: D7I47_05655; 2-oxoisovalerate dehydrogenase E1 component subunit beta: D7I47_05650; dihydrolipoyl dehydrogenase: lpdA; 2-oxoisovalerate dehydrogenase E2 component (dihydrolipoyl transacylase): D7I47_05645.
2-Oxobutanoate <=> (S)-2-Aminobutanoate. (S)-2-Aminobutanoate + 2-Oxoglutarate <=> 2-Oxobutanoate + L-Glutamate (R10991, EC 2.6.1.42). Catalysed by branched-chain amino acid aminotransferase: D7I47_01900.
(S)-3-Methyl-2-oxopentanoic acid => (S)-2-Methylbutanoyl-CoA. (S)-3-Methyl-2-oxopentanoic acid + CoA + NAD+ <=> (S)-2-Methylbutanoyl-CoA + CO2 + NADH + H+ (R03171, EC 1.2.1.25). Catalysed by 2-oxoisovalerate dehydrogenase E1 component subunit alpha: D7I47_05655; 2-oxoisovalerate dehydrogenase E1 component subunit beta: D7I47_05650; dihydrolipoyl dehydrogenase: lpdA; 2-oxoisovalerate dehydrogenase E2 component (dihydrolipoyl transacylase): D7I47_05645.
alpha-Isopropylmalate => (2R,3S)-3-Isopropylmalate. (2R,3S)-3-Isopropylmalate <=> alpha-Isopropylmalate (R10170, EC 4.2.1.33). Catalysed by 3-isopropylmalate/(R)-2-methylmalate dehydratase large subunit: leuC; 3-isopropylmalate/(R)-2-methylmalate dehydratase small subunit: leuD.
(2R,3S)-3-Isopropylmalate => 4-Methyl-2-oxopentanoate. (2R,3S)-3-Isopropylmalate + NAD+ <=> 4-Methyl-2-oxopentanoate + CO2 + NADH + H+ (R10052, EC 1.1.1.85). Catalysed by 3-isopropylmalate dehydrogenase: D7I47_01905.
4-Methyl-2-oxopentanoate <=> L-Leucine. L-Leucine + 2-Oxoglutarate <=> 4-Methyl-2-oxopentanoate + L-Glutamate (R01090, EC 2.6.1.42). Catalysed by branched-chain amino acid aminotransferase: D7I47_01900.
4-Methyl-2-oxopentanoate => 3-Methylbutanoyl-CoA. 4-Methyl-2-oxopentanoate + CoA + NAD+ <=> 3-Methylbutanoyl-CoA + CO2 + NADH + H+ (R01651, EC 1.2.1.25). Catalysed by 2-oxoisovalerate dehydrogenase E1 component subunit alpha: D7I47_05655; 2-oxoisovalerate dehydrogenase E1 component subunit beta: D7I47_05650; dihydrolipoyl dehydrogenase: lpdA; 2-oxoisovalerate dehydrogenase E2 component (dihydrolipoyl transacylase): D7I47_05645.
L-Alanine <=> Pyruvate. L-Alanine + Glyoxylate <=> Pyruvate + Glycine (R00369, EC 2.6.1.-). Catalysed by 2-aminoadipate transaminase: D7I47_05815.
2-(2'-Methylthio)ethylmalic acid <=> 3-(2'-Methylthio)ethylmalic acid (R08620, EC 4.2.1.170). Catalysed by 3-isopropylmalate/(R)-2-methylmalate dehydratase large subunit: leuC.
Links 2-Oxo-5-methylthiopentanoic acid and Homomethionine. 2-Oxo-5-methylthiopentanoic acid + L-Amino acid <=> Homomethionine + 2-Oxo acid (R08622, EC 2.6.1.-). Catalysed by branched-chain amino acid aminotransferase: D7I47_01900.
2-(3'-Methylthio)propylmalic acid <=> 3-(3'-Methylthio)propylmalic acid (R08624, EC 4.2.1.170). Catalysed by 3-isopropylmalate/(R)-2-methylmalate dehydratase large subunit: leuC.
Links 2-Oxo-6-methylthiohexanoic acid and Dihomomethionine. 2-Oxo-6-methylthiohexanoic acid + L-Amino acid <=> Dihomomethionine + 2-Oxo acid (R08626, EC 2.6.1.-). Catalysed by branched-chain amino acid aminotransferase: D7I47_01900.
2-(4'-Methylthio)butylmalic acid <=> 3-(4'-Methylthio)butylmalic acid (R08628, EC 4.2.1.170). Catalysed by 3-isopropylmalate/(R)-2-methylmalate dehydratase large subunit: leuC.
2-(5'-Methylthio)pentylmalic acid <=> 3-(5'-Methylthio)pentylmalic acid (R08634, EC 4.2.1.170). Catalysed by 3-isopropylmalate/(R)-2-methylmalate dehydratase large subunit: leuC.
2-(6'-Methylthio)hexylmalic acid <=> 3-(6'-Methylthio)hexylmalic acid (R08641, EC 4.2.1.170). Catalysed by 3-isopropylmalate/(R)-2-methylmalate dehydratase large subunit: leuC.
2-(7'-Methylthio)heptylmalic acid <=> 3-(7'-Methylthio)heptylmalic acid (R08645, EC 4.2.1.170). Catalysed by 3-isopropylmalate/(R)-2-methylmalate dehydratase large subunit: leuC.

The pathway described above: 2-Oxocarboxylic acid metabolism - Protaetiibacter intestinalis
KEGG pathway lyd01210
Class: Pathway map

[Modules complete in this genome]
Valine/isoleucine biosynthesis, pyruvate => valine / 2-oxobutanoate => isoleucine (M00019)
Ornithine biosynthesis, glutamate => ornithine (M00028)
Citrate cycle, first carbon oxidation, oxaloacetate => 2-oxoglutarate (M00010)
Citrate cycle, second carbon oxidation, 2-oxoglutarate => oxaloacetate (M00011)
Leucine biosynthesis, 2-oxoisovalerate => 2-oxoisocaproate (M00432)
Pyruvate oxidation, pyruvate => acetyl-CoA (M00307)
